Methane metabolism in [Ruminococcus] sp. 2789STDY5608794 & sp. 2789STDY5834890 / Firmicutes bacterium CAG:56 (metagenomic species pangenome msp_0164)
Subsystem of Gut microbiome atlas model msp_0164, a genome-scale metabolic model of [Ruminococcus] sp. 2789STDY5608794 & sp. 2789STDY5834890 / Firmicutes bacterium CAG:56 (metagenomic species pangenome msp_0164). It holds 10 reactions.
The model file names no subsystems; reactions are grouped by the subsystem or pathway that their identifiers have in BiGG, VMH, KEGG or MetaCyc, so a group may be only a fragment of its pathway.

reaction | equation | compartment | EC | gene rule | PMID
rxn04792: S-(hydroxymethyl)glutathione dehydrogenase | NAD + S-(Hydroxymethyl)glutathione => NADH + H+ + S-Formylglutathione | cytosol | 1.1.1.284 | - | -
rxn06299: Hydrogen:(acceptor) oxidoreductase | Coenzyme F420 + H2 => Reduced coenzyme F420 | cytosol | 1.12.98.1 | - | -
rxn07189: carbon-monoxide,water:ferredoxin oxidoreductase | H2O + CO + Oxidizedferredoxin <=> CO2 + 3 H+ + Reducedferredoxin | cytosol | 1.2.7.4 | - | -
rxn07849 | H2O + Formylmethanofuran <=> Formate + Methanofuran | cytosol | 1.2.99.5 | - | -
rxn00103: Formate:NADP+ oxidoreductase | NADP + Formate => NADPH + CO2 | cytosol | 1.2.1.43 | - | -
rxn11858 | H2O + Acetyl-CoA + 2-Oxoadipate => CoA + H+ + (R)-(homo)2citrate | cytosol | 4.1.3.- | - | -
rxn11859 | H2O + Acetyl-CoA + 2-Oxopimelate => CoA + H+ + (R)-(homo)3citrate | cytosol | 4.1.3.- | - | -
rxn00545: ATP:D-fructose-6-phosphate 1-phosphotransferase | ATP + D-fructose-6-phosphate => ADP + D-fructose-1,6-bisphosphate | cytosol | 2.7.1.11 | - | -
rxn00549: D-Fructose-1,6-bisphosphate 1-phosphohydrolase | H2O + D-fructose-1,6-bisphosphate => Phosphate + H+ + D-fructose-6-phosphate | cytosol | 3.1.3.11 | - | -
rxn00786: D-Fructose-1,6-bisphosphate D-glyceraldehyde-3-phosphate-lyase | D-fructose-1,6-bisphosphate <=> Glycerone-phosphate + Glyceraldehyde3-phosphate | cytosol | 4.1.2.13 | - | -